SRR9275513.asm1 (Gibbons-Lab/2021_microbiome_course_data): Glyoxylate and dicarboxylate metabolism
Organism: an organism or community that the file does not name
4 reactions and 3 genes.
The model file names no subsystems; reactions are grouped by the subsystem or pathway that their identifiers have in BiGG, VMH, KEGG or MetaCyc, so a group may be only a fragment of its pathway.

- 4 Hydroxy 2 oxoglutarate <-> Glyoxylate + Pyruvate in the cytosol. 2-dehydro-3-deoxy-phosphogluconate aldolase (EC 4.1.3.16, 4.1.3.42), no gene assigned. Rhea 18169, 18170; KEGG R00470; MetaNetX MNXR97219.
- Glyoxylate + H2O + Nicotinamide adenine dinucleotide -> 2 H+ + Nicotinamide adenine dinucleotide - reduced + Oxalate in the cytosol. Glyoxylate oxidase, encoded by k141_142_20. MetaNetX MNXR100304.
- Glycolate + O2 -> Glyoxylate + Hydrogen peroxide in the cytosol. Glycolate oxidase (EC 1.1.3.15), no gene assigned. Rhea 25311, 25312; KEGG R00475; MetaNetX MNXR100338.
- (R)-3-Hydroxybutyryl-CoA <-> Crotonoyl-CoA + H2O in the cytosol. (3R)-3-Hydroxybutanoyl-CoA hydro-lyase (EC 4.2.1.55), encoded by k141_103_12 or k141_107_20. MetaNetX MNXR94890.

Genes: k141_142_20, k141_103_12, k141_107_20